One subsystem of Path2Models BMID000000141870, a genome-scale metabolic model of Bacillus cellulosilyticus (strain ATCC 21833 / DSM 2522 / FERM P-1141 / JCM 9156 / N-4): 46 reactions and 73 genes.
The model assigns no subsystems; reactions are grouped by the KEGG pathway of their KEGG reaction, so a group may be only a fragment of its pathway. Arrows are two-way because the pipeline did not curate directions.

1. D-fructose-1,6-bisphosphate D-glyceraldehyde-3-phosphate-lyase (glycerone-phosphate-forming), EC 4.1.2.13
   D-fructofuranose 1,6-bisphosphate(4-) <=> D-glyceraldehyde 3-phosphate + glycerone phosphate  (intracellular)
   Genes: Bcell_4103 or MetaCyc_GHTT_4212_MONOMER
   KEGG R01068, R01070

2. D-glyceraldehyde-3-phosphate:NAD+ oxidoreductase (phosphorylating), EC 1.2.1.12, 1.2.1.13, 1.2.1.59
   H(+) + NADH(2-) + 3-phosphonato-D-glyceroyl phosphate(4-) <=> D-glyceraldehyde 3-phosphate + NAD(+) + phosphate  (intracellular)
   Genes: Bcell_3520 or MetaCyc_GHTT_3629_MONOMER
   KEGG R01061

3. D-glyceraldehyde-3-phosphate aldose-ketose-isomerase, EC 5.3.1.1
   glycerone phosphate <=> D-glyceraldehyde 3-phosphate  (intracellular)
   Genes: Bcell_3518 or MetaCyc_GHTT_3627_MONOMER
   KEGG R01015

4. D-glyceraldehyde-3-phosphate:NADP+ oxidoreductase (phosphorylating), EC 1.2.1.13, 1.2.1.59
   H(+) + 3-phosphonato-D-glyceroyl phosphate(4-) + NADPH <=> NADP(+) + D-glyceraldehyde 3-phosphate + phosphate  (intracellular)
   Genes: Bcell_3520
   KEGG R01063

5. D-glyceraldehyde-3-phosphate:ferredoxin oxidoreductase, EC 1.2.7.5, 1.2.7.6
   2 H(+) + 3-phospho-D-glycerate + 2 reduced ferredoxin <=> 2 oxidized ferredoxin + H2O + D-glyceraldehyde 3-phosphate  (intracellular)
   KEGG R07159

6. pyruvate:ferredoxin 2-oxidoreductase (CoA-acetylating), EC 1.2.7.-, 1.2.7.1
   H(+) + CO(2) + reduced ferredoxin + acetyl-CoA(4-) <=> CoA + oxidized ferredoxin + pyruvate  (intracellular)
   Genes: Bcell_2176 or Bcell_2177 or Bcell_0771 or Bcell_1733 or Bcell_2665 or Bcell_2666 or Bcell_2667 or Bcell_2668 or Bcell_3086 or MetaCyc_GHTT_815_MONOMER or MetaCyc_GHTT_2253_MONOMER
   KEGG R01196

7. pyruvate:thiamin diphosphate acetaldehydetransferase (decarboxylating), EC 1.2.4.1, 2.2.1.6, 4.1.1.1
   H(+) + H(+) + pyruvate + Thiamine diphosphate <=> CO(2) + 2-Hydroxyethyl-ThPP  (intracellular)
   Genes: Bcell_2667 or Bcell_2668 or Bcell_1396 or Bcell_1397 or Bcell_1733 or Bcell_2665 or Bcell_2666 or Bcell_3086 or Bcell_2176 or Bcell_2177 or MetaCyc_GHTT_2752_MONOMER
   KEGG R00014

8. R03270, EC 1.2.4.1
   H(+) + [Dihydrolipoyllysine-residue acetyltransferase] S-acetyldihydrolipoyllysine + Thiamine diphosphate <=> 2-Hydroxyethyl-ThPP + Enzyme N6-(lipoyl)lysine  (intracellular)
   Genes: Bcell_2667 or Bcell_2668 or Bcell_1733 or Bcell_2665 or Bcell_2666 or Bcell_3086 or Bcell_2176 or Bcell_2177
   KEGG R03270

9. enzyme N6-(dihydrolipoyl)lysine:NAD+ oxidoreductase, EC 1.8.1.4
   H(+) + NADH(2-) + Enzyme N6-(lipoyl)lysine <=> dihydrolipoylprotein + NAD(+)  (intracellular)
   Genes: Bcell_1733 or Bcell_2665 or Bcell_3086 or Bcell_1958 or Bcell_1959 or Bcell_2424 or Bcell_2425 or Bcell_1734 or Bcell_1735 or Bcell_1736 or Bcell_2666 or Bcell_2667 or Bcell_2668 or Bcell_2176 or Bcell_2177
   KEGG R07618

10. acetyl-CoA:enzyme N6-(dihydrolipoyl)lysine S-acetyltransferase, EC 2.3.1.12
   dihydrolipoylprotein + acetyl-CoA(4-) <=> CoA + [Dihydrolipoyllysine-residue acetyltransferase] S-acetyldihydrolipoyllysine  (intracellular)
   Genes: Bcell_2666 or Bcell_1733 or Bcell_2665 or Bcell_2667 or Bcell_2668 or Bcell_3086 or Bcell_2176 or Bcell_2177
   KEGG R02569

11. Acetaldehyde:NAD+ oxidoreductase, EC 1.17.1.4, 1.2.1.18, 1.2.1.19, 1.2.1.21, 1.2.1.22, 1.2.1.24, 1.2.1.28, 1.2.1.3, 1.2.1.31, 1.2.1.32, 1.2.1.36, 1.2.1.39, 1.2.1.41, 1.2.1.46, 1.2.1.47, 1.2.1.48, 1.2.1.5, 1.2.1.69, 1.2.1.8, 1.5.1.12
   H2O + acetaldehyde + NAD(+) <=> 2 H(+) + NADH(2-) + acetate  (intracellular)
   Genes: Bcell_0784 or MetaCyc_GHTT_829_MONOMER or MetaCyc_GHTT_1410_MONOMER or MetaCyc_GHTT_3444_MONOMER
   KEGG R00710

12. Acetate:CoA ligase (AMP-forming), EC 6.2.1.1
   diphosphate(3-) + AMP + acetyl-CoA(4-) <=> CoA + acetate + ATP  (intracellular)
   Genes: Bcell_1949 or MetaCyc_GHTT_2021_MONOMER
   KEGG R00235

13. Acetaldehyde:NADP+ oxidoreductase, EC 1.2.1.3, 1.2.1.4, 1.2.1.5
   H2O + NADP(+) + acetaldehyde <=> 2 H(+) + acetate + NADPH  (intracellular)
   Genes: Bcell_0784
   KEGG R00711

14. Acetate:CoA ligase (ADP-forming), EC 6.2.1.13
   CoA + acetate + ATP <=> acetyl-CoA(4-) + ADP + phosphate  (intracellular)
   Genes: Bcell_1949
   KEGG R00229

15. ethanol:NAD+ oxidoreductase, EC 1.1.1.1, 1.1.1.6, 1.1.1.71, 1.1.1.78
   H(+) + NADH(2-) + acetaldehyde <=> ethanol + NAD(+)  (intracellular)
   Genes: Bcell_1344 or Bcell_1976 or Bcell_3340 or MetaCyc_GHTT_2048_MONOMER
   KEGG R00754

16. Ethanol:NADP+ oxidoreductase, EC 1.1.1.1, 1.1.1.184, 1.1.1.191, 1.1.1.2, 1.1.1.21, 1.1.1.215, 1.1.1.263, 1.1.1.265, 1.1.1.283, 1.1.1.71, 1.1.1.72, 1.1.1.79, 1.1.1.91
   H(+) + NADPH + acetaldehyde <=> ethanol + NADP(+)  (intracellular)
   Genes: Bcell_1344 or Bcell_1976 or Bcell_3340
   KEGG R00746

17. ethanol:cytochrome c oxidoreductase, EC 1.1.2.8
   2 H(+) + 2 ferrocytochrome c + acetaldehyde <=> 2 ferricytochrome c + ethanol  (intracellular)
   Genes: Bcell_1344 or Bcell_1976 or Bcell_3340
   KEGG R05198

18. ethanol:cytochrome c oxidoreductase, EC 1.1.2.7
   2 H(+) + 2 a reduced cytochrome cL + acetaldehyde <=> ethanol + 2 Cytochrome cL  (intracellular)
   Genes: Bcell_1344 or Bcell_1976 or Bcell_3340
   KEGG R09127

19. (S)-Lactate:NAD+ oxidoreductase, EC 1.1.1.27
   H(+) + NADH(2-) + pyruvate <=> (S)-lactate + NAD(+)  (intracellular)
   Genes: Bcell_1656 or MetaCyc_GHTT_1408_MONOMER or MetaCyc_GHTT_1726_MONOMER
   KEGG R00703

20. ATP:oxaloacetate carboxy-lyase (transphosphorylating;phosphoenolpyruvate-forming), EC 4.1.1.49
   CO(2) + ADP + phosphoenolpyruvate <=> ATP + oxaloacetate  (intracellular)
   Genes: Bcell_3679
   KEGG R00341

21. GTP:oxaloacetate carboxy-lyase (adding GTP;phosphoenolpyruvate-forming), EC 4.1.1.32
   H(+) + oxaloacetate + GTP <=> CO(2) + GDP(2-) + phosphoenolpyruvate  (intracellular)
   Genes: Bcell_3679
   KEGG R00431

22. ITP:oxaloacetate carboxy-lyase (adding ITP; phosphoenolpyruvate-forming), EC 4.1.1.32, 4.1.1.49
   H(+) + CO(2) + phosphoenolpyruvate + IDP <=> ITP(3-) + oxaloacetate  (intracellular)
   Genes: Bcell_3679
   KEGG R00726

23. ATP:pyruvate 2-O-phosphotransferase, EC 2.7.1.40
   pyruvate + ATP <=> H(+) + ADP + phosphoenolpyruvate  (intracellular)
   Genes: Bcell_3224 or Bcell_1871 or MetaCyc_GHTT_3312_MONOMER
   KEGG R00200

24. 2-phospho-D-glycerate hydro-lyase (phosphoenolpyruvate-forming), EC 4.2.1.11
   H2O + phosphoenolpyruvate <=> 2-phospho-D-glycerate  (intracellular)
   Genes: Bcell_3516 or MetaCyc_GHTT_3625_MONOMER
   KEGG R00658

25. 2-Phospho-D-glycerate 2,3-phosphomutase, EC 5.4.2.1, 5.4.2.4
   3-phospho-D-glycerate <=> 2-phospho-D-glycerate  (intracellular)
   Genes: Bcell_0229 or Bcell_0605 or Bcell_0714 or Bcell_3517 or MetaCyc_GHTT_261_MONOMER or MetaCyc_GHTT_650_MONOMER or MetaCyc_GHTT_759_MONOMER or MetaCyc_GHTT_849_MONOMER or MetaCyc_GHTT_1326_MONOMER or MetaCyc_GHTT_3626_MONOMER
   KEGG R01518

26. ATP:D-fructose-6-phosphate 1-phosphotransferase, EC 2.7.1.11
   H(+) + D-fructofuranose 1,6-bisphosphate(4-) + ADP <=> ATP + beta-D-fructofuranose 6-phosphate(2-)  (intracellular)
   Genes: Bcell_2196 or Bcell_3225 or MetaCyc_GHTT_2273_MONOMER or MetaCyc_GHTT_3313_MONOMER
   KEGG R00756, R04779

27. alpha-D-Glucose 6-phosphate ketol-isomerase, EC 5.3.1.9
   beta-D-fructofuranose 6-phosphate(2-) <=> alpha-D-glucose 6-phosphate(2-)  (intracellular)
   Genes: Bcell_3376 or MetaCyc_GHTT_3465_MONOMER
   KEGG R02740

28. Protein-N(pai)-phosphohistidine:sugar N(pai)-phosphotransferase, EC 2.7.1.69
   2 H(+) + alpha-D-glucose 6-phosphate(2-) + Protein histidine <=> D-glucopyranose + Protein N(pi)-phospho-L-histidine  (intracellular)
   Genes: Bcell_1775
   KEGG R02738

29. Protein-N(pai)-phosphohistidine:sugar N(pai)-phosphotransferase, EC 2.7.1.69
   2 H(+) + arbutin 6-phosphate + Protein histidine <=> hydroquinone O-beta-D-glucopyranoside + Protein N(pi)-phospho-L-histidine  (intracellular)
   Genes: Bcell_1775
   KEGG R05132

30. Protein-N(pai)-phosphohistidine:sugar N(pai)-phosphotransferase, EC 2.7.1.69
   2 H(+) + salicin-6-phosphate + Protein histidine <=> salicin + Protein N(pi)-phospho-L-histidine  (intracellular)
   Genes: Bcell_1775
   KEGG R04394

31. alpha-D-Glucose 1-phosphate 1,6-phosphomutase, EC 5.4.2.10, 5.4.2.2, 5.4.2.5, 5.4.2.6, 5.4.2.8
   alpha-D-glucose 6-phosphate(2-) <=> alpha-D-glucose 1-phosphate(2-)  (intracellular)
   Genes: Bcell_3661 or MetaCyc_GHTT_3771_MONOMER
   KEGG R00959

32. alpha-D-Glucose 6-phosphate ketol-isomerase, EC 5.1.3.15, 5.3.1.9
   alpha-D-glucose 6-phosphate(2-) <=> beta-D-glucose 6-phosphate(2-)  (intracellular)
   Genes: Bcell_3376
   KEGG R02739

33. D-glucose-6-phosphate aldose-ketose-isomerase, EC 5.3.1.9
   beta-D-fructofuranose 6-phosphate(2-) <=> beta-D-glucose 6-phosphate(2-)  (intracellular)
   Genes: Bcell_3376 or MetaCyc_GHTT_3465_MONOMER
   KEGG R00771, R03321

34. ATP:beta-D-glucose 6-phosphotransferase, EC 2.7.1.1, 2.7.1.2
   H(+) + beta-D-glucose 6-phosphate(2-) + ADP <=> beta-D-glucose + ATP  (intracellular)
   Genes: Bcell_0286 or Bcell_1665 or MetaCyc_GHTT_1735_MONOMER
   KEGG R01600

35. D-glucose 1-epimerase, EC 5.1.3.3
   beta-D-glucose <=> alpha-D-glucose  (intracellular)
   Genes: Bcell_0553
   KEGG R01602

36. ATP:alpha-D-glucose 6-phosphotransferase, EC 2.7.1.1, 2.7.1.2
   H(+) + alpha-D-glucose 6-phosphate(2-) + ADP <=> ATP + alpha-D-glucose  (intracellular)
   Genes: Bcell_0286 or Bcell_1665
   KEGG R01786

37. alpha-D-Glucose 6-phosphate phosphohydrolase, EC 3.1.3.9
   H2O + alpha-D-glucose 6-phosphate(2-) <=> phosphate + alpha-D-glucose  (intracellular)
   Genes: Bcell_0286 or Bcell_1665
   KEGG R01788

38. Polyphosphate:D-glucose 6-phosphotransferase, EC 2.7.1.63
   an oligophosphate + alpha-D-glucose <=> an oligophosphate + alpha-D-glucose 6-phosphate(2-)  (intracellular)
   Genes: Bcell_0286 or Bcell_1665
   KEGG R02189

39. Polyphosphate:D-glucose 6-phosphotransferase, EC 2.7.1.63
   beta-D-glucose + an oligophosphate <=> an oligophosphate + beta-D-glucose 6-phosphate(2-)  (intracellular)
   Genes: Bcell_0286 or Bcell_1665
   KEGG R02187

40. Arbutin 6-phosphate glucohydrolase, EC 3.2.1.86
   H2O + arbutin 6-phosphate <=> hydroquinone + beta-D-glucose 6-phosphate(2-)  (intracellular)
   Genes: Bcell_2800
   KEGG R05133

41. Salicin 6-phosphate glucohydrolase, EC 3.2.1.86
   H2O + salicin-6-phosphate <=> salicyl alcohol + beta-D-glucose 6-phosphate(2-)  (intracellular)
   Genes: Bcell_2800
   KEGG R05134

42. ADP:D-glucose 6-phosphotransferase, EC 2.7.1.147
   H(+) + AMP + beta-D-glucose 6-phosphate(2-) <=> beta-D-glucose + ADP  (intracellular)
   Genes: Bcell_0286 or Bcell_1665
   KEGG R09086

43. ADP:D-glucose 6-phosphotransferase, EC 2.7.1.147
   H(+) + AMP + alpha-D-glucose 6-phosphate(2-) <=> ADP + alpha-D-glucose  (intracellular)
   Genes: Bcell_0286 or Bcell_1665
   KEGG R09085

44. D-Fructose-1,6-bisphosphate 1-phosphohydrolase, EC 3.1.3.11
   H2O + D-fructofuranose 1,6-bisphosphate(4-) <=> beta-D-fructofuranose 6-phosphate(2-) + phosphate  (intracellular)
   Genes: Bcell_2196 or Bcell_3225 or MetaCyc_GHTT_4301_MONOMER
   KEGG R00762, R04780

45. ADP:D-fructose-6-phosphate 1-phosphotransferase, EC 2.7.1.146
   H(+) + AMP + D-fructofuranose 1,6-bisphosphate(4-) <=> ADP + beta-D-fructofuranose 6-phosphate(2-)  (intracellular)
   Genes: Bcell_2196 or Bcell_3225
   KEGG R05805, R09084

46. ATP:3-phospho-D-glycerate 1-phosphotransferase, EC 2.7.2.3
   3-phosphonato-D-glyceroyl phosphate(4-) + ADP <=> 3-phospho-D-glycerate + ATP  (intracellular)
   Genes: Bcell_3519 or MetaCyc_GHTT_3628_MONOMER
   KEGG R01512

Genes: Bcell_4103, MetaCyc_GHTT_4212_MONOMER, Bcell_0784, MetaCyc_GHTT_829_MONOMER, MetaCyc_GHTT_1410_MONOMER, MetaCyc_GHTT_3444_MONOMER, Bcell_1344, Bcell_1976, Bcell_3340, MetaCyc_GHTT_2048_MONOMER, Bcell_2667, Bcell_2668, Bcell_1396, Bcell_1397, Bcell_1733, Bcell_2665, Bcell_2666, Bcell_3086, Bcell_2176, Bcell_2177, MetaCyc_GHTT_2752_MONOMER, Bcell_1656, MetaCyc_GHTT_1408_MONOMER, MetaCyc_GHTT_1726_MONOMER, Bcell_3224, Bcell_1871, MetaCyc_GHTT_3312_MONOMER, Bcell_3516, MetaCyc_GHTT_3625_MONOMER, Bcell_0229, Bcell_0605, Bcell_0714, Bcell_3517, MetaCyc_GHTT_261_MONOMER, MetaCyc_GHTT_650_MONOMER, MetaCyc_GHTT_759_MONOMER, MetaCyc_GHTT_849_MONOMER, MetaCyc_GHTT_1326_MONOMER, MetaCyc_GHTT_3626_MONOMER, Bcell_3520, MetaCyc_GHTT_3629_MONOMER, Bcell_3518, MetaCyc_GHTT_3627_MONOMER, Bcell_2196, Bcell_3225, MetaCyc_GHTT_2273_MONOMER, MetaCyc_GHTT_3313_MONOMER, Bcell_1775, Bcell_3376, MetaCyc_GHTT_3465_MONOMER, Bcell_3661, MetaCyc_GHTT_3771_MONOMER, Bcell_0286, Bcell_1665, MetaCyc_GHTT_1735_MONOMER, Bcell_0553, Bcell_1958, Bcell_1959, Bcell_2424, Bcell_2425, Bcell_1734, Bcell_1735, Bcell_1736, Bcell_3519, MetaCyc_GHTT_3628_MONOMER, Bcell_2800, Bcell_0771, MetaCyc_GHTT_815_MONOMER, MetaCyc_GHTT_2253_MONOMER, Bcell_1949, MetaCyc_GHTT_2021_MONOMER, Bcell_3679, MetaCyc_GHTT_4301_MONOMER

Subsystem: Glycolysis / Gluconeogenesis